One subsystem of Path2Models BMID000000140874, a genome-scale metabolic model of Streptococcus pyogenes serotype M49 (strain NZ131): 8 reactions and 6 genes.
The model assigns no subsystems; reactions are grouped by the KEGG pathway of their KEGG reaction, so a group may be only a fragment of its pathway. Arrows are two-way because the pipeline did not curate directions.

1. R07764, EC 4.2.1.134
   H2O + (2E)-Octadecenoyl-[acp] <=> 3-Hydroxyoctadecanoyl-[acp]  (intracellular)
   Genes: Spy49_1362c

2. R07763, EC 1.1.1.100
   H(+) + 3-Oxostearoyl-[acp] + NADPH <=> 3-Hydroxyoctadecanoyl-[acp] + NADP(+)  (intracellular)
   Genes: Spy49_0372 or Spy49_1365c

3. R07759, EC 1.1.1.-, 1.1.1.211, 1.1.1.330
   H(+) + 3-oxooctadecanoyl-CoA(4-) + NADPH <=> 3-hydroxyoctadecanoyl-CoA(4-) + NADP(+)  (intracellular)
   Genes: Spy49_0372 or Spy49_1365c

4. R07760, EC 4.2.1.-, 4.2.1.134, 4.2.1.17, 4.2.1.74
   H2O + trans-2-octadecenoyl-CoA(4-) <=> 3-hydroxyoctadecanoyl-CoA(4-)  (intracellular)

5. R07761, EC 1.3.1.-, 1.3.1.38
   H(+) + NADPH + trans-2-octadecenoyl-CoA(4-) <=> stearoyl-CoA(4-) + NADP(+)  (intracellular)

6. R07762, EC 2.3.1.179, 2.3.1.199, 2.3.1.41
   CO(2) + 3-Oxostearoyl-[acp] + holo-[acyl-carrier protein] <=> carboxyacetyl-[acyl-carrier protein] + palmitoyl-[acyl-carrier protein]  (intracellular)
   Genes: Spy49_1364c

7. R07765, EC 1.3.1.93
   H(+) + NADH(2-) + (2E)-Octadecenoyl-[acp] <=> Octadecanoyl-[acyl-carrier protein] + NAD(+)  (intracellular)
   Genes: Spy49_1367c

8. Palmitoyl-CoA hydrolase, EC 3.1.2.2, 3.1.2.22
   H2O + palmitoyl-CoA <=> H(+) + palmitate + CoA  (intracellular)
   Genes: Spy49_0441

Subsystem: Biosynthesis of unsaturated fatty acids